Generic genome-scale metabolic model of Homo sapiens (QuantitativeBiology/ai-hackathon-humangem): Beta oxidation of phytanic acid (peroxisomal)
Organism: Homo sapiens
20 reactions and 14 genes.

1. Phytanate:CoA ligase (AMP-forming), EC 6.2.1.24, 6.2.1.3
   ATP + CoA + (3R)-phytanic acid => AMP + (3R)-phytanoyl-CoA + PPi  (cytosol)
   Genes: SLC27A2
   Evidence: PMID 11356164, 11356164
   Rhea 21380; KEGG R03631; MetaNetX MNXR103785

2. Phytanate:CoA ligase (AMP-forming), EC 6.2.1.24
   ATP + CoA + (3R)-phytanic acid => AMP + (3R)-phytanoyl-CoA + PPi  (peroxisome)
   Genes: SLC27A2
   Evidence: PMID 11356164, 11356164, 10198260, 11591435
   Rhea 21380; KEGG R03631; MetaNetX MNXR103785

3. phytanoyl-CoA, 2-oxoglutarate:oxygen oxidoreductase (2-hydroxylating), EC 1.14.11.18
   AKG + O2 + (3R)-phytanoyl-CoA => (3R)-2-hydroxyphytanoyl-CoA + CO2 + succinate  (peroxisome)
   Genes: PHYH
   Evidence: PMID 8954107, 8954107, 16186124, 11555634
   Rhea 16065; KEGG R05722; MetaNetX MNXR188667

4. 2-hydroxyacyl-CoA lyase ((3R)-2-hydroxyphytanoyl-CoA), EC 4.1.-.-
   (3R)-2-hydroxyphytanoyl-CoA => formyl-CoA + (2R)-pristanal  (peroxisome)
   Genes: HACL1
   Evidence: PMID 10468558, 10468558, 9166898
   Rhea 25356, 25355; MetaNetX MNXR188237

5. phytanoyl-CoA 2-hydroxylase ((2R)-pristanal), EC 1.14.11.18
   H2O + NAD+ + (2R)-pristanal => (2R)-pristanic acid + 2 H+ + NADH  (peroxisome)
   Genes: PHYH
   Evidence: PMID 9662422, 9662422, 11356164, 11356164
   MetaNetX MNXR95747

6. solute carrier ((2R)-pristanic acid), EC 6.2.1.-
   (2R)-pristanic acid + ATP + CoA => (2R)-pristanoyl-CoA + AMP + PPi  (peroxisome)
   Genes: SLC27A2
   Evidence: PMID 11356164, 11356164, 10198260
   Rhea 47265, 47264; MetaNetX MNXR103786, MNXR191024

7. alpha-methylacyl-CoA racemase ((2R)-pristanoyl-CoA), EC 5.1.99.4
   (2R)-pristanoyl-CoA <=> (2S)-pristanoyl-CoA  (peroxisome)
   Genes: AMACR
   Evidence: PMID 11060344, 11060359, 7649182
   Rhea 40450, 40447

8. acyl-CoA oxidase ((2S)-pristanoyl-CoA), EC 1.3.3.6
   (2S)-pristanoyl-CoA + FAD => FADH2 + trans-2,3-dehydropristanoyl-CoA  (peroxisome)
   Genes: ACOX3 or ACOX1
   Evidence: PMID 11356164, 9271077, 11356164, 8387517, 8943006, 15599942
   Rhea 40460, 40459

9. enoyl-CoA hydratase (trans-2,3-dehydropristanoyl-CoA), EC 4.2.1.17
   H2O + trans-2,3-dehydropristanoyl-CoA => 3-hydroxypristanoyl-CoA  (peroxisome)
   Genes: HADHA and EHHADH and ECI1 and ECI2
   Evidence: PMID 11060359, 16385454, 8902629, 9089413

10. 3-hydroxyacyl-CoA dehydrogenase (3-hydroxypristanoyl-CoA), EC 1.1.1.35, 1.1.1.211
   3-hydroxypristanoyl-CoA + NAD+ => 3-ketopristanoyl-CoA + H+ + NADH  (peroxisome)
   Genes: ACAA1 and EHHADH and HSD17B4
   Evidence: PMID 11060359, 16385454, 8902629, 9089413

11. propanoyl-CoA C-acyltransferase (3-ketopristanoyl-CoA), EC 2.3.1.176
   3-ketopristanoyl-CoA + CoA => 4,8,12-trimethyltridecanoyl-CoA + propanoyl-CoA  (peroxisome)
   Genes: ACAA1 and MYO5B
   Evidence: PMID 10706581, 16685654
   Rhea 10408; KEGG R05330; MetaNetX MNXR189183

12. acyl-CoA oxidase (4,8,12-trimethyltridecanoyl-CoA), EC 1.3.3.6
   4,8,12-trimethyltridecanoyl-CoA + FAD => (4R,8R,12R)-trimethyl-(2E)-tridecenoyl-CoA + FADH2  (peroxisome)
   Genes: ACOX3 or ACOX2
   Evidence: PMID 11356164, 9271077, 11356164, 9271077, 9469587

13. enoyl-CoA hydratase ((4R,8R,12R)-trimethyl-(2E)-tridecenoyl-CoA), EC 4.2.1.17
   (4R,8R,12R)-trimethyl-(2E)-tridecenoyl-CoA + H2O => 3(R)-hydroxy-(4R,8R,12R)-trimethyl-tridecanoyl-CoA  (peroxisome)
   Genes: HADHA and EHHADH and ECI1 and ECI2
   Evidence: PMID 11060359, 11060359

14. 3-hydroxyacyl-CoA dehydrogenase, EC 1.1.1.35, 1.1.1.211
   3(R)-hydroxy-(4R,8R,12R)-trimethyl-tridecanoyl-CoA + NAD+ => 3-oxo-(4R,8R,12R)-trimethyl-tridecanoyl-CoA + H+ + NADH  (peroxisome)
   Genes: ACAA1 and EHHADH and HSD17B4
   Evidence: PMID 11060359, 11060359

15. acetyl-CoA C-acyltransferase (3-oxo-(4R,8R,12R)-trimethyl-tridecanoyl-CoA), EC 2.3.1.16
   3-oxo-(4R,8R,12R)-trimethyl-tridecanoyl-CoA + CoA => (2R,6R,10R)-trimethyl-hendecanoyl-CoA + acetyl-CoA  (peroxisome)
   Genes: ACAA1 and MYO5B
   Evidence: PMID 11060359, 11060359

16. alpha-methylacyl-CoA racemase ((2R,6R,10R)-trimethyl-hendecanoyl-CoA), EC 5.1.99.4
   (2R,6R,10R)-trimethyl-hendecanoyl-CoA => (2S,6R,10R)-trimethyl-hendecanoyl-CoA  (peroxisome)
   Genes: AMACR
   Evidence: PMID 11060359, 11060359

17. acyl-CoA oxidase ((2S,6R,10R)-trimethyl-hendecanoyl-CoA), EC 1.3.3.6
   (2S,6R,10R)-trimethyl-hendecanoyl-CoA + FAD => (2S,6R,10R)-trimethyl-(2E)-hendecenoyl-CoA + FADH2  (peroxisome)
   Genes: ACOX3 or ACOX1
   Evidence: PMID 11356164, 9271077, 11356164, 9271077

18. enoyl-CoA hydratase ((2S,6R,10R)-trimethyl-(2E)-hendecenoyl-CoA), EC 4.2.1.17
   (2S,6R,10R)-trimethyl-(2E)-hendecenoyl-CoA + H2O => 3(R)-hydroxy-(2S,6R,10)-trimethyl-hendecanoyl-CoA  (peroxisome)
   Genes: HADHA and EHHADH and ECI1 and ECI2
   Evidence: PMID 11060359, 11060359

19. 3-hydroxyacyl-CoA dehydrogenase, EC 1.1.1.35, 1.1.1.211
   3(R)-hydroxy-(2S,6R,10)-trimethyl-hendecanoyl-CoA + NAD+ => 3-oxo-(2S,6R,10R)-trimethyl-hendecanoyl-CoA + H+ + NADH  (peroxisome)
   Genes: ACAA1 and EHHADH and HSD17B4
   Evidence: PMID 11060359, 11060359

20. propanoyl-CoA C-acyltransferase (3-oxo-(2S,6R,10R)-trimethyl-hendecanoyl-CoA), EC 2.3.1.176
   3-oxo-(2S,6R,10R)-trimethyl-hendecanoyl-CoA + CoA => 4(R),8-dimethyl-nonanoyl-CoA + propanoyl-CoA  (peroxisome)
   Genes: ACAA1 and MYO5B
   Evidence: PMID 11060359, 11060359